Glycerolipid metabolism in Faecalibacterium prausnitzii SL3/3
Subsystem of Path2Models BMID000000142355, a genome-scale metabolic model of Faecalibacterium prausnitzii SL3/3. It holds 5 reactions and 7 genes.
The model assigns no subsystems; reactions are grouped by the KEGG pathway of their KEGG reaction, so a group may be only a fragment of its pathway. Arrows are two-way because the pipeline did not curate directions.

reaction | equation | compartment | EC | gene rule | PMID
acyl-CoA:1-acyl-sn-glycerol-3-phosphate 2-O-acyltransferase | a 1,2-diacylglycerol-3-phosphate + CoA ⇌ 1-acyl-sn-glycerol 3-phosphate + acyl-CoA | intracellular | 2.3.1.51 | FPR_02110 or FPR_10680 | -
acyl-CoA:sn-glycerol-3-phosphate 1-O-acyltransferase | CoA + 1-acyl-sn-glycerol 3-phosphate ⇌ acyl-CoA + sn-glycerol 3-phosphate(2-) | intracellular | 2.3.1.15 | FPR_03770 or FPR_06580 | -
ATP:glycerol 3-phosphotransferase | H(+) + sn-glycerol 3-phosphate(2-) + ADP ⇌ ATP + alditol | intracellular | 2.7.1.30 | FPR_13710 | -
sn-glycerol-3-phosphate phosphohydrolase | H2O + sn-glycerol 3-phosphate(2-) ⇌ alditol + phosphate | intracellular | 3.1.3.21 | FPR_13710 | -
Digalactosyl-diacylglycerol galactohydrolase | 3-[alpha-D-galactosyl-(1->6)-beta-D-galactosyl]-1,2-diacyl-sn-glycerol + H2O ⇌ D-galactopyranose + 1,2-diacyl-3-beta-D-galactosyl-sn-glycerol | intracellular | 3.2.1.22 | FPR_17200 or FPR_23960 | -

Genes: FPR_02110, FPR_10680, FPR_03770, FPR_06580, FPR_13710, FPR_17200, FPR_23960